One subsystem of Path2Models BMID000000141139, a genome-scale metabolic model of Stenotrophomonas maltophilia (strain R551-3): 6 reactions and 7 genes.
The model assigns no subsystems; reactions are grouped by the KEGG pathway of their KEGG reaction, so a group may be only a fragment of its pathway. Arrows are two-way because the pipeline did not curate directions.

- H(+) + NADH(2-) + biphenyl + dioxygen ⇌ (1S,2R)-3-phenylcyclohexa-3,5-diene-1,2-diol + NAD(+) in the intracellular. biphenyl,NADH2:oxygen oxidoreductase (2,3-hydroxylating) (EC 1.14.12.18), encoded by Smal_0994.
- H(+) + biphenyl + dioxygen + NADPH ⇌ (1S,2R)-3-phenylcyclohexa-3,5-diene-1,2-diol + NADP(+) in the intracellular. biphenyl,NADH:oxygen oxidoreductase (2,3-hydroxylating) (EC 1.14.12.18), encoded by Smal_0994.
- H(+) + dioxygen + NADPH + 4-chlorobiphenyl ⇌ NADP(+) + (1S,2R)-3-(4-chlorophenyl)cyclohexa-3,5-diene-1,2-diol in the intracellular. R05262 (EC 1.14.12.18), encoded by Smal_0994.
- H(+) + NADH(2-) + dioxygen + 4-chlorobiphenyl ⇌ (1S,2R)-3-(4-chlorophenyl)cyclohexa-3,5-diene-1,2-diol + NAD(+) in the intracellular. biphenyl,NADH:oxygen oxidoreductase (2,3-hydroxylating) (EC 1.14.12.18), encoded by Smal_0994.
- H(+) + NADH(2-) + acetyl-CoA(4-) ⇌ CoA + acetaldehyde + NAD(+) in the intracellular. acetaldehyde:NAD+ oxidoreductase (CoA-acetylating) (EC 1.2.1.10), encoded by MetaCyc_GH1H_1367_MONOMER or MetaCyc_GH1H_1383_MONOMER or MetaCyc_GH1H_1780_MONOMER or MetaCyc_GH1H_1879_MONOMER or MetaCyc_GH1H_3565_MONOMER or MetaCyc_GH1H_4051_MONOMER.
- H(+) + (3E)-2-oxohex-3-enedioate ⇌ CO(2) + 2-Hydroxy-2,4-pentadienoate in the intracellular. 4-Oxalocrotonate carboxy-lyase (EC 4.1.1.77), no gene assigned.

Genes: Smal_0994, MetaCyc_GH1H_1367_MONOMER, MetaCyc_GH1H_1383_MONOMER, MetaCyc_GH1H_1780_MONOMER, MetaCyc_GH1H_1879_MONOMER, MetaCyc_GH1H_3565_MONOMER, MetaCyc_GH1H_4051_MONOMER

Subsystem: Dioxin degradation